Pseudomonas_E_sp_S8_bc07_testmultiplegenomes (TheMEMOLab/SalmonMicrobialGenomeAtlas_SMGA): Reactions with no subsystem (part 4 of 4)
Organism: an organism or community that the file does not name
348 reactions and 314 genes.

269. 1 6 anhydrous N Acetylmuramate kinase (R_rxn08136)
   ATP + H2O + 1,6-anhydrous-N-Acetylmuramate → ADP + N-acetylmuramate 6-phosphate  (cytosol)
   Genes: Pseudomonas_E_sp._S8_bc07__testmultiplegenomes.RAST.CDS.5210

270. Amylomaltase maltohexaose (R_rxn08129), EC 2.4.1.25
   Maltose + Maltohexaose ⇌ D-Glucose + Maltoheptaose  (cytosol)
   Genes: Pseudomonas_E_sp._S8_bc07__testmultiplegenomes.RAST.CDS.1366 or Pseudomonas_E_sp._S8_bc07__testmultiplegenomes.RAST.CDS.1365

271. 4 amino 2 methyl 5 phosphomethylpyrimidine synthetase (R_rxn08131)
   H2O + NAD+ + 5-amino-1-(5-phospho-D-ribosyl)imidazole ⇌ 4 H+ + NADH + 2 Formate + 4-Amino-2-methyl-5-phosphomethylpyrimidine  (cytosol)
   Genes: Pseudomonas_E_sp._S8_bc07__testmultiplegenomes.RAST.CDS.3901 or Pseudomonas_E_sp._S8_bc07__testmultiplegenomes.RAST.CDS.3900

272. P1 P5 bis5 adenosylpentaphosphate nucleotidohydrolase ATP forming (R_rxn08137), EC 3.6.1.61
   H2O + P1,P5-Bis(5'-adenosyl) pentaphosphate ⇌ ATP + ADP  (cytosol)
   Genes: Pseudomonas_E_sp._S8_bc07__testmultiplegenomes.RAST.CDS.5169

273. arsenate reductase (R_rxn08171)
   H+ + 2 Reduced glutathione + Arsenate ⇌ H2O + Oxidized glutathione + Arsenite  (cytosol)
   Genes: Pseudomonas_E_sp._S8_bc07__testmultiplegenomes.RAST.CDS.6360

274. diacylglycerol kinase n C12 0 (R_rxn08294), EC 2.7.1.107
   ATP + 1,2-Diacyl-sn-glycerol (didodecanoyl, n-C12:0) → ADP + 1,2-didodecanoyl-sn-glycerol 3-phosphate  (cytosol)
   Genes: Pseudomonas_E_sp._S8_bc07__testmultiplegenomes.RAST.CDS.3130

275. CDP diacylglycerol synthetase n C12 0 (R_rxn08306), EC 2.7.7.41
   CTP + 1,2-didodecanoyl-sn-glycerol 3-phosphate → H+ + Diphosphate + CDP-1,2-didodecanoylglycerol  (cytosol)
   Genes: Pseudomonas_E_sp._S8_bc07__testmultiplegenomes.RAST.CDS.3207

276. diacylglycerol kinase n C14 0 (R_rxn08295), EC 2.7.1.107
   ATP + 1,2-Diacyl-sn-glycerol (ditetradecanoyl, n-C14:0) → ADP + 1,2-ditetradecanoyl-sn-glycerol 3-phosphate  (cytosol)
   Genes: Pseudomonas_E_sp._S8_bc07__testmultiplegenomes.RAST.CDS.3130

277. diacylglycerol kinase n C14 1 (R_rxn08296), EC 2.7.1.107
   ATP + 1,2-Diacyl-sn-glycerol (ditetradec-7-enoyl, n-C14:1) → ADP + 1,2-ditetradec-7-enoyl-sn-glycerol 3-phosphate  (cytosol)
   Genes: Pseudomonas_E_sp._S8_bc07__testmultiplegenomes.RAST.CDS.3130

278. CDP diacylglycerol synthetase n C14 1 (R_rxn08308), EC 2.7.7.41
   CTP + 1,2-ditetradec-7-enoyl-sn-glycerol 3-phosphate → H+ + Diphosphate + CDP-1,2-ditetradec-7-enoylglycerol  (cytosol)
   Genes: Pseudomonas_E_sp._S8_bc07__testmultiplegenomes.RAST.CDS.3207

279. diacylglycerol kinase n C16 0 (R_rxn08297), EC 2.7.1.107
   ATP + 1,2-Diacyl-sn-glycerol (dihexadecanoyl, n-C16:0) → ADP + 1,2-dihexadecanoyl-sn-glycerol 3-phosphate  (cytosol)
   Genes: Pseudomonas_E_sp._S8_bc07__testmultiplegenomes.RAST.CDS.3130

280. CDP diacylglycerol synthetase n C16 0 (R_rxn08309), EC 2.7.7.41
   CTP + 1,2-dihexadecanoyl-sn-glycerol 3-phosphate → H+ + Diphosphate + CDP-1,2-dihexadecanoylglycerol  (cytosol)
   Genes: Pseudomonas_E_sp._S8_bc07__testmultiplegenomes.RAST.CDS.3207

281. diacylglycerol kinase n C16 1 (R_rxn08298), EC 2.7.1.107
   ATP + 1,2-Diacyl-sn-glycerol (dihexadec-9-enoyl, n-C16:1) → ADP + 1,2-dihexadec-9-enoyl-sn-glycerol 3-phosphate  (cytosol)
   Genes: Pseudomonas_E_sp._S8_bc07__testmultiplegenomes.RAST.CDS.3130

282. CDP diacylglycerol synthetase n C16 1 (R_rxn08310), EC 2.7.7.41
   CTP + 1,2-dihexadec-9-enoyl-sn-glycerol 3-phosphate → H+ + Diphosphate + CDP-1,2-dihexadec-9-enoylglycerol  (cytosol)
   Genes: Pseudomonas_E_sp._S8_bc07__testmultiplegenomes.RAST.CDS.3207

283. diacylglycerol kinase n C18 0 (R_rxn08299), EC 2.7.1.107
   ATP + 1,2-Diacyl-sn-glycerol (dioctadecanoyl, n-C18:0) → ADP + 1,2-dioctadecanoyl-sn-glycerol 3-phosphate  (cytosol)
   Genes: Pseudomonas_E_sp._S8_bc07__testmultiplegenomes.RAST.CDS.3130

284. RXN0 382c (R_rxn08380), EC 2.7.1.-
   ATP + 1-deoxy-D-xylulose → H+ + ADP + 1-deoxy-D-xylulose 5-phosphate  (cytosol)
   Genes: Pseudomonas_E_sp._S8_bc07__testmultiplegenomes.RAST.CDS.902

285. fatty acid CoA thioesterase tetradecenoate (R_rxn08442)
   H2O + Tetradecenoyl-CoA;(2E)-Tetradecenoyl-CoA → 2 H+ + CoA + Tetradecenoate (n-C14:1)  (cytosol)
   Genes: Pseudomonas_E_sp._S8_bc07__testmultiplegenomes.RAST.CDS.5423

286. RXN 13418c (R_rxn08467), EC 1.14.14.5
   O2 + Reduced FMN + Isethionic acid → H2O + H+ + FMN + Sulfite + Glycolaldehyde  (cytosol)
   Genes: Pseudomonas_E_sp._S8_bc07__testmultiplegenomes.RAST.CDS.4862 or Pseudomonas_E_sp._S8_bc07__testmultiplegenomes.RAST.CDS.2581

287. FMNH2 dependent monooxygenase ethanesulfonate (R_rxn08469)
   O2 + Reduced FMN + Ethanesulfonate → H2O + H+ + FMN + Acetaldehyde + Sulfite  (cytosol)
   Genes: Pseudomonas_E_sp._S8_bc07__testmultiplegenomes.RAST.CDS.2581 or Pseudomonas_E_sp._S8_bc07__testmultiplegenomes.RAST.CDS.4862

288. FMNH2 dependent monooxygenase butanesulfonate (R_rxn08470), EC 1.14.14.5
   O2 + Reduced FMN + Butanesulfonate → H2O + H+ + FMN + Sulfite + Butanal  (cytosol)
   Genes: Pseudomonas_E_sp._S8_bc07__testmultiplegenomes.RAST.CDS.4862 or Pseudomonas_E_sp._S8_bc07__testmultiplegenomes.RAST.CDS.2581

289. FMNH2 dependent monooxygenase sulfoacetate (R_rxn08471)
   O2 + Reduced FMN + Sulfoacetate → H2O + H+ + Glyoxylate + FMN + Sulfite  (cytosol)
   Genes: Pseudomonas_E_sp._S8_bc07__testmultiplegenomes.RAST.CDS.4862 or Pseudomonas_E_sp._S8_bc07__testmultiplegenomes.RAST.CDS.2581

290. enterobactin FeIII binding spontaneous (R_rxn08502)
   Enterochelin + Iron (Fe3+) → Fe-enterobactin  (extracellular space)
   Genes: unknown gene

291. Glycolate oxidase (R_rxn08655)
   Glycolate + Ubiquinone-8 → Glyoxylate + Ubiquinol-8  (cytosol)
   Genes: Pseudomonas_E_sp._S8_bc07__testmultiplegenomes.RAST.CDS.1980 and (Pseudomonas_E_sp._S8_bc07__testmultiplegenomes.RAST.CDS.1978 or Pseudomonas_E_sp._S8_bc07__testmultiplegenomes.RAST.CDS.1979) and Pseudomonas_E_sp._S8_bc07__testmultiplegenomes.RAST.CDS.1981

292. Gp4G hydrolase (R_rxn08667)
   H2O + gppppg ⇌ 2 GDP  (cytosol)
   Genes: Pseudomonas_E_sp._S8_bc07__testmultiplegenomes.RAST.CDS.5169

293. LPS heptose kinase I LPS core synthesis (R_rxn08708)
   ATP + Heptosyl-heptosyl-kdo2-lipidA → 4 H+ + ADP + Phospho-heptosyl-heptosyl-kdo2-lipidA  (cytosol)
   Genes: Pseudomonas_E_sp._S8_bc07__testmultiplegenomes.RAST.CDS.3929

294. heptosyltransferase III LPS core synthesis (R_rxn08712)
   ADP-L-glycero-D-manno-heptose + Phospho-heptosyl-heptosyl-kdo2-lipidA → ADP + Heptosyl-phospho-heptosyl-heptosyl-kdo2-lipidA  (cytosol)
   Genes: unknown gene

295. LPS heptose kinase II LPS core synthesis (R_rxn08709)
   ATP + Heptosyl-phospho-heptosyl-heptosyl-kdo2-lipidA → H+ + ADP + Phospho-heptosyl-phospho-heptosyl-heptosyl-kdo2-lipidA  (cytosol)
   Genes: unknown gene

296. 3 deoxy D manno octulosonic acid transferase III LPS core biosynthesis (R_rxn08954)
   CMP-3-deoxy-D-manno-octulosonate + Phospho-heptosyl-phospho-heptosyl-heptosyl-kdo2-lipidA → H+ + CMP + Kdo-phospho-heptosyl-phospho-heptosyl-heptosyl-kdo2-lipidA  (cytosol)
   Genes: unknown gene

297. rhamnosyltransferase I LPS core biosynthesis (R_rxn09225)
   4 H+ + DTDP-L-rhamnose + Kdo-phospho-heptosyl-phospho-heptosyl-heptosyl-kdo2-lipidA → DTDP + Inner core oligosaccharide lipid A (E coli)  (cytosol)
   Genes: unknown gene

298. glucosyltransferase I LPS core synthesis (R_rxn08618)
   UDPglucose + Inner core oligosaccharide lipid A (E coli) → 4 H+ + UDP + Glucosyl-inner core oligosaccharide lipid A  (cytosol)
   Genes: unknown gene

299. galactosyltransferase I LPS core synthesis (R_rxn08583)
   UDPglucose + Glucosyl-inner core oligosaccharide lipid A → UDP + Galactosyl-glucosyl-inner core oligosaccharide lipid A  (cytosol)
   Genes: unknown gene

300. glucosyltransferase II LPS core synthesis (R_rxn08619)
   UDPglucose + Galactosyl-glucosyl-inner core oligosaccharide lipid A → UDP + Glucosyl-galactosyl-glucosyl-inner core oligosaccharide lipid A  (cytosol)
   Genes: unknown gene

301. glucosyltransferase III LPS core synthesis (R_rxn08620)
   UDPglucose + Glucosyl-galactosyl-glucosyl-inner core oligosaccharide lipid A → UDP + Glucosyl-glucosyl-galactosyl-glucosyl-inner core oligosaccharide lipid A  (cytosol)
   Genes: unknown gene

302. heptosyltransferase IV LPS core synthesis (R_rxn08713)
   ADP-L-glycero-D-manno-heptose + Glucosyl-glucosyl-galactosyl-glucosyl-inner core oligosaccharide lipid A → ADP + Core oligosaccharide lipid A  (cytosol)
   Genes: unknown gene

303. Lysophospholipase L2 2 acylglycerophosphotidate n C14 1 (R_rxn08819), EC 3.1.1.5
   H2O + 2-tetradec-7-enoyl-sn-glycerol 3-phosphate → 2 H+ + Glycerol 3-phosphate + Tetradecenoate (n-C14:1)  (cytosol)
   Genes: Pseudomonas_E_sp._S8_bc07__testmultiplegenomes.RAST.CDS.6114 or Pseudomonas_E_sp._S8_bc07__testmultiplegenomes.RAST.CDS.4885 or Pseudomonas_E_sp._S8_bc07__testmultiplegenomes.RAST.CDS.4886 or Pseudomonas_E_sp._S8_bc07__testmultiplegenomes.RAST.CDS.6115

304. Lysophospholipase L2 2 acylglycerophosphoethanolamine n C14 1 (R_rxn08840), EC 3.1.1.5
   H2O + 2-Acyl-sn-glycero-3-phosphoethanolamine (n-C14:1) → H+ + Sn-Glycero-3-phosphoethanolamine + Tetradecenoate (n-C14:1)  (cytosol)
   Genes: Pseudomonas_E_sp._S8_bc07__testmultiplegenomes.RAST.CDS.4886 or Pseudomonas_E_sp._S8_bc07__testmultiplegenomes.RAST.CDS.6115 or Pseudomonas_E_sp._S8_bc07__testmultiplegenomes.RAST.CDS.6114 or Pseudomonas_E_sp._S8_bc07__testmultiplegenomes.RAST.CDS.4885

305. Lysophospholipase L2 2 acylglycerophosphoglycerol n C14 1 (R_rxn08847), EC 3.1.1.5
   H2O + 2-Acyl-sn-glycero-3-phosphoglycerol (n-C14:1) → H+ + Tetradecenoate (n-C14:1) + Glycerophosphoglycerol  (cytosol)
   Genes: Pseudomonas_E_sp._S8_bc07__testmultiplegenomes.RAST.CDS.4885 or Pseudomonas_E_sp._S8_bc07__testmultiplegenomes.RAST.CDS.6114 or Pseudomonas_E_sp._S8_bc07__testmultiplegenomes.RAST.CDS.6115 or Pseudomonas_E_sp._S8_bc07__testmultiplegenomes.RAST.CDS.4886

306. murein D D endopeptidase murein4px4px4p periplasm (R_rxn08898)
   H2O + Three disacharide linked murein units (tetrapeptide crosslinked tetrapeptide (A2pm->D-ala) & tetrapeptide corsslinked tetrapeptide (A2pm->D-ala)) (middle of chain) ⇌ Three disacharide linked murein units (tetrapeptide crosslinked tetrapeptide (A2pm->D-ala), one uncrosslinked tetrapaptide) (middle of chain)  (cytosol)
   Genes: Pseudomonas_E_sp._S8_bc07__testmultiplegenomes.RAST.CDS.5368 or Pseudomonas_E_sp._S8_bc07__testmultiplegenomes.RAST.CDS.2384

307. Maltodextrin phosphorylase maltohexaose (R_rxn08942)
   Phosphate + Maltohexaose ⇌ D-Glucose 1-phosphate + Maltopentaose  (cytosol)
   Genes: Pseudomonas_E_sp._S8_bc07__testmultiplegenomes.RAST.CDS.4082

308. Maltodextrin phosphorylase maltopentaose (R_rxn08941)
   Phosphate + Maltopentaose ⇌ D-Glucose 1-phosphate + Maltotetraose  (cytosol)
   Genes: Pseudomonas_E_sp._S8_bc07__testmultiplegenomes.RAST.CDS.4082

309. RXN0 5107c (R_rxn09014), EC 3.6.1.-
   H2O + DTTP → 2 H+ + Diphosphate + DTMP  (cytosol)
   Genes: Pseudomonas_E_sp._S8_bc07__testmultiplegenomes.RAST.CDS.6396

310. polyphosphate kinase (R_rxn09176), EC 2.7.4.1
   ATP + Phosphate ⇌ ADP + Diphosphate  (cytosol)
   Genes: Pseudomonas_E_sp._S8_bc07__testmultiplegenomes.RAST.CDS.4808

311. Sulfate adenyltransferase (R_rxn09240)
   ATP + H2O + GTP + Sulfate → H+ + Phosphate + Diphosphate + GDP + Adenosine 5'-phosphosulfate  (cytosol)
   Genes: (Pseudomonas_E_sp._S8_bc07__testmultiplegenomes.RAST.CDS.3477 or Pseudomonas_E_sp._S8_bc07__testmultiplegenomes.RAST.CDS.3478) and Pseudomonas_E_sp._S8_bc07__testmultiplegenomes.RAST.CDS.3479

312. Guanylate kinase (R_rxn09562)
   H+ + GMP + DATP ⇌ GDP + DADP  (cytosol)
   Genes: Pseudomonas_E_sp._S8_bc07__testmultiplegenomes.RAST.CDS.4706

313. NAD kinase dTTP (R_rxn10060), EC 2.7.1.23
   NAD+ + DTTP → H+ + NADP+ + DTDP  (cytosol)
   Genes: Pseudomonas_E_sp._S8_bc07__testmultiplegenomes.RAST.CDS.594

314. succinate dehyrdogenase (R_rxn10126)
   FADH2 + Ubiquinone-8 → H+ + FAD + Ubiquinol-8  (cytosol)
   Genes: Pseudomonas_E_sp._S8_bc07__testmultiplegenomes.RAST.CDS.2621 or Pseudomonas_E_sp._S8_bc07__testmultiplegenomes.RAST.CDS.2620

315. isoheptadecanoyl Diacylglycerol kinase (R_rxn10253), EC 2.7.1.107
   ATP + 12dihdglyc ⇌ ADP + pai17  (cytosol)
   Genes: Pseudomonas_E_sp._S8_bc07__testmultiplegenomes.RAST.CDS.3130

316. isoheptadecanoyl phosphatidate cytidylyltransferase (R_rxn10220), EC 2.7.7.41
   CTP + pai17 → H+ + Diphosphate + cdpdihpdecg  (cytosol)
   Genes: Pseudomonas_E_sp._S8_bc07__testmultiplegenomes.RAST.CDS.3207

317. anteisoheptadecanoyl Diacylglycerol kinase (R_rxn10254), EC 2.7.1.107
   ATP + 12daihdglyc ⇌ ADP + paai17  (cytosol)
   Genes: Pseudomonas_E_sp._S8_bc07__testmultiplegenomes.RAST.CDS.3130

318. anteisoheptadecanoyl phosphatidate cytidylyltransferase (R_rxn10221), EC 2.7.7.41
   CTP + paai17 → H+ + Diphosphate + cdpdaihpdecg  (cytosol)
   Genes: Pseudomonas_E_sp._S8_bc07__testmultiplegenomes.RAST.CDS.3207

319. isotetradecanoyl Diacylglycerol kinase (R_rxn10255), EC 2.7.1.107
   ATP + 12ditdglyc ⇌ ADP + pai14  (cytosol)
   Genes: Pseudomonas_E_sp._S8_bc07__testmultiplegenomes.RAST.CDS.3130

320. isotetradecanoyl phosphatidate cytidylyltransferase (R_rxn10222), EC 2.7.7.41
   CTP + pai14 → H+ + Diphosphate + cdpditdecg  (cytosol)
   Genes: Pseudomonas_E_sp._S8_bc07__testmultiplegenomes.RAST.CDS.3207

321. isopentadecanoyl Diacylglycerol kinase (R_rxn10256), EC 2.7.1.107
   ATP + 12dipdglyc ⇌ ADP + pai15  (cytosol)
   Genes: Pseudomonas_E_sp._S8_bc07__testmultiplegenomes.RAST.CDS.3130

322. isopentadecanoyl phosphatidate cytidylyltransferase (R_rxn10223), EC 2.7.7.41
   CTP + pai15 → H+ + Diphosphate + cdpdipdecg  (cytosol)
   Genes: Pseudomonas_E_sp._S8_bc07__testmultiplegenomes.RAST.CDS.3207

323. anteisopentadecanoyl Diacylglycerol kinase (R_rxn10257), EC 2.7.1.107
   ATP + 12daipdglyc ⇌ ADP + paai15  (cytosol)
   Genes: Pseudomonas_E_sp._S8_bc07__testmultiplegenomes.RAST.CDS.3130

324. anteisopentadecanoyl phosphatidate cytidylyltransferase (R_rxn10224), EC 2.7.7.41
   CTP + paai15 → H+ + Diphosphate + cdpdaipdecg  (cytosol)
   Genes: Pseudomonas_E_sp._S8_bc07__testmultiplegenomes.RAST.CDS.3207

325. isohexadecanoyl Diacylglycerol kinase (R_rxn10258), EC 2.7.1.107
   ATP + 12dixdglyc → ADP + pai16  (cytosol)
   Genes: Pseudomonas_E_sp._S8_bc07__testmultiplegenomes.RAST.CDS.3130

326. isohexadecanoyl phosphatidate cytidylyltransferase (R_rxn10225), EC 2.7.7.41
   CTP + pai16 → H+ + Diphosphate + cdpdihdecg  (cytosol)
   Genes: Pseudomonas_E_sp._S8_bc07__testmultiplegenomes.RAST.CDS.3207

327. palmitoyl lipoteichoic acid synthesis n24 linked N acetylglucosamine substituted (R_rxn10307), EC 2.7.8.-
   24 UDP-N-acetyl-D-glucosamine + palmtca1 ⇌ 24 UDP + palmtcaacgam  (cytosol)
   Genes: Pseudomonas_E_sp._S8_bc07__testmultiplegenomes.RAST.CDS.6605

328. myristoyl lipoteichoic acid synthesis n24 linked N acetylglucosamine substituted (R_rxn10308), EC 2.7.8.-
   24 UDP-N-acetyl-D-glucosamine + myrstca1 ⇌ 24 UDP + myrstcaacgam  (cytosol)
   Genes: Pseudomonas_E_sp._S8_bc07__testmultiplegenomes.RAST.CDS.6605

329. stearoyl lipoteichoic acid synthesis n24 linked N acetylglucosamine substituted (R_rxn10309), EC 2.7.8.-
   24 UDP-N-acetyl-D-glucosamine + sttca1 ⇌ 24 UDP + sttcaacgam  (cytosol)
   Genes: Pseudomonas_E_sp._S8_bc07__testmultiplegenomes.RAST.CDS.6605

330. isotetradecanoyl lipoteichoic acid synthesis n24 linked N acetylglucosamine substituted (R_rxn10312), EC 2.7.8.-
   24 UDP-N-acetyl-D-glucosamine + i14tca1 ⇌ 24 UDP + i14tcaacgam  (cytosol)
   Genes: Pseudomonas_E_sp._S8_bc07__testmultiplegenomes.RAST.CDS.6605

331. isopentadecanoyl lipoteichoic acid synthesis n24 linked N acetylglucosamine substituted (R_rxn10313), EC 2.7.8.-
   24 UDP-N-acetyl-D-glucosamine + i15tca1 ⇌ 24 UDP + i15tcaacgam  (cytosol)
   Genes: Pseudomonas_E_sp._S8_bc07__testmultiplegenomes.RAST.CDS.6605

332. anteisopentadecanoyl lipoteichoic acid synthesis n24 linked N acetylglucosamine substituted (R_rxn10314), EC 2.7.8.-
   24 UDP-N-acetyl-D-glucosamine + ai15tca1 ⇌ 24 UDP + ai15tcaacgam  (cytosol)
   Genes: Pseudomonas_E_sp._S8_bc07__testmultiplegenomes.RAST.CDS.6605

333. isohexadecanoyl lipoteichoic acid synthesis n24 linked N acetylglucosamine substituted (R_rxn10315), EC 2.7.8.-
   24 UDP-N-acetyl-D-glucosamine + i16tca1 ⇌ 24 UDP + i16tcaacgam  (cytosol)
   Genes: Pseudomonas_E_sp._S8_bc07__testmultiplegenomes.RAST.CDS.6605

334. 2 succinyl 6 hydroxy 2 4 cyclohexadiene 1 carboxylate synthase (R_rxn10626)
   Succinic semialdehyde + Isochorismate → Pyruvate + 2-Succinyl-6-hydroxy-2,4-cyclohexadiene-1-carboxylate  (cytosol)
   Genes: unknown gene

335. 4 phosphonooxythreonine NAD oxidoreductase (R_rxn11663), EC 1.1.1.262
   NAD+ + O-Phospho-4-hydroxy-L-threonine → CO2 + NADH + 3a2opp  (cytosol)
   Genes: Pseudomonas_E_sp._S8_bc07__testmultiplegenomes.RAST.CDS.5172

336. Methyltransferase (R_rxn11944), EC 2.1.1.-
   S-Adenosyl-L-methionine + thglu → H+ + S-Adenosyl-L-homocysteine + 5mthglu  (cytosol)
   Genes: Pseudomonas_E_sp._S8_bc07__testmultiplegenomes.RAST.CDS.1743

337. R05611 (R_rxn12008), EC 2.5.1.-
   Isopentenyl diphosphate + All-trans-Heptaprenyl diphosphate → H+ + Diphosphate + All-trans-Octaprenyl diphosphate  (cytosol)
   Genes: unknown gene

338. malonate carboxy lyase biotin independentbiotin dependent (R_rxn12206), EC 4.1.1.88, 4.1.1.89
   H+ + Malonate; propanedioate → CO2 + Acetate  (cytosol)
   Genes: Pseudomonas_E_sp._S8_bc07__testmultiplegenomes.RAST.CDS.4969 or Pseudomonas_E_sp._S8_bc07__testmultiplegenomes.RAST.CDS.4966 or Pseudomonas_E_sp._S8_bc07__testmultiplegenomes.RAST.CDS.4968 or Pseudomonas_E_sp._S8_bc07__testmultiplegenomes.RAST.CDS.4970

339. methionyl aminopeptidase (R_rxn12638)
   H2O + Glycylproline → Glycine + L-Proline  (cytosol)
   Genes: (Pseudomonas_E_sp._S8_bc07__testmultiplegenomes.RAST.CDS.1729 or Pseudomonas_E_sp._S8_bc07__testmultiplegenomes.RAST.CDS.3214) or Pseudomonas_E_sp._S8_bc07__testmultiplegenomes.RAST.CDS.4711 or Pseudomonas_E_sp._S8_bc07__testmultiplegenomes.RAST.CDS.600 or Pseudomonas_E_sp._S8_bc07__testmultiplegenomes.RAST.CDS.3344

340. proline oxidase (R_rxn13741), EC 1.5.1.2
   L-Proline + Ubiquinone-8 → H+ + 1-Pyrroline-5-carboxylate + Ubiquinol-8  (cytosol)
   Genes: Pseudomonas_E_sp._S8_bc07__testmultiplegenomes.RAST.CDS.3954 or Pseudomonas_E_sp._S8_bc07__testmultiplegenomes.RAST.CDS.3955

341. RXN0 6979c (R_rxn12643), EC 3.4.13.18
   H2O + L alaninylleucine → L-Alanine + L-Leucine  (cytosol)
   Genes: (Pseudomonas_E_sp._S8_bc07__testmultiplegenomes.RAST.CDS.1729 or Pseudomonas_E_sp._S8_bc07__testmultiplegenomes.RAST.CDS.3214) or Pseudomonas_E_sp._S8_bc07__testmultiplegenomes.RAST.CDS.4711 or Pseudomonas_E_sp._S8_bc07__testmultiplegenomes.RAST.CDS.600 or Pseudomonas_E_sp._S8_bc07__testmultiplegenomes.RAST.CDS.3344

342. Protein biosynthesis (R_rxn13782)
   → proteinsynth  (cytosol)
   Genes: (Pseudomonas_E_sp._S8_bc07__testmultiplegenomes.RAST.CDS.5232 and Pseudomonas_E_sp._S8_bc07__testmultiplegenomes.RAST.CDS.3310 and Pseudomonas_E_sp._S8_bc07__testmultiplegenomes.RAST.CDS.4024 and Pseudomonas_E_sp._S8_bc07__testmultiplegenomes.RAST.CDS.5259 and Pseudomonas_E_sp._S8_bc07__testmultiplegenomes.RAST.CDS.2261 and Pseudomonas_E_sp._S8_bc07__testmultiplegenomes.RAST.CDS.6049 and Pseudomonas_E_sp._S8_bc07__testmultiplegenomes.RAST.CDS.4424 and Pseudomonas_E_sp._S8_bc07__testmultiplegenomes.RAST.CDS.4729 and Pseudomonas_E_sp._S8_bc07__testmultiplegenomes.RAST.CDS.3521 and Pseudomonas_E_sp._S8_bc07__testmultiplegenomes.RAST.CDS.5263 and Pseudomonas_E_sp._S8_bc07__testmultiplegenomes.RAST.CDS.5246 and Pseudomonas_E_sp._S8_bc07__testmultiplegenomes.RAST.CDS.3850 and Pseudomonas_E_sp._S8_bc07__testmultiplegenomes.RAST.CDS.5247 and Pseudomonas_E_sp._S8_bc07__testmultiplegenomes.RAST.CDS.5253 and Pseudomonas_E_sp._S8_bc07__testmultiplegenomes.RAST.CDS.5500 and (Pseudomonas_E_sp._S8_bc07__testmultiplegenomes.RAST.CDS.334 or Pseudomonas_E_sp._S8_bc07__testmultiplegenomes.RAST.CDS.333) and Pseudomonas_E_sp._S8_bc07__testmultiplegenomes.RAST.CDS.5935 and Pseudomonas_E_sp._S8_bc07__testmultiplegenomes.RAST.CDS.6463 and Pseudomonas_E_sp._S8_bc07__testmultiplegenomes.RAST.CDS.5236 and Pseudomonas_E_sp._S8_bc07__testmultiplegenomes.RAST.CDS.5241 and Pseudomonas_E_sp._S8_bc07__testmultiplegenomes.RAST.CDS.3582 and Pseudomonas_E_sp._S8_bc07__testmultiplegenomes.RAST.CDS.5251 and (Pseudomonas_E_sp._S8_bc07__testmultiplegenomes.RAST.CDS.5249 or Pseudomonas_E_sp._S8_bc07__testmultiplegenomes.RAST.CDS.5250) and Pseudomonas_E_sp._S8_bc07__testmultiplegenomes.RAST.CDS.5244 and Pseudomonas_E_sp._S8_bc07__testmultiplegenomes.RAST.CDS.5497 and Pseudomonas_E_sp._S8_bc07__testmultiplegenomes.RAST.CDS.5265 and Pseudomonas_E_sp._S8_bc07__testmultiplegenomes.RAST.CDS.5680 and (Pseudomonas_E_sp._S8_bc07__testmultiplegenomes.RAST.CDS.3523 or Pseudomonas_E_sp._S8_bc07__testmultiplegenomes.RAST.CDS.3524) and Pseudomonas_E_sp._S8_bc07__testmultiplegenomes.RAST.CDS.3851 and Pseudomonas_E_sp._S8_bc07__testmultiplegenomes.RAST.CDS.5243 and Pseudomonas_E_sp._S8_bc07__testmultiplegenomes.RAST.CDS.4728 and Pseudomonas_E_sp._S8_bc07__testmultiplegenomes.RAST.CDS.5237 and Pseudomonas_E_sp._S8_bc07__testmultiplegenomes.RAST.CDS.2127 and Pseudomonas_E_sp._S8_bc07__testmultiplegenomes.RAST.CDS.2125 and Pseudomonas_E_sp._S8_bc07__testmultiplegenomes.RAST.CDS.5231 and Pseudomonas_E_sp._S8_bc07__testmultiplegenomes.RAST.CDS.3263 and Pseudomonas_E_sp._S8_bc07__testmultiplegenomes.RAST.CDS.5248 and Pseudomonas_E_sp._S8_bc07__testmultiplegenomes.RAST.CDS.6214 and Pseudomonas_E_sp._S8_bc07__testmultiplegenomes.RAST.CDS.5834 and Pseudomonas_E_sp._S8_bc07__testmultiplegenomes.RAST.CDS.3307 and Pseudomonas_E_sp._S8_bc07__testmultiplegenomes.RAST.CDS.2130 and Pseudomonas_E_sp._S8_bc07__testmultiplegenomes.RAST.CDS.5256 and Pseudomonas_E_sp._S8_bc07__testmultiplegenomes.RAST.CDS.5242 and (Pseudomonas_E_sp._S8_bc07__testmultiplegenomes.RAST.CDS.3213 or Pseudomonas_E_sp._S8_bc07__testmultiplegenomes.RAST.CDS.3212) and Pseudomonas_E_sp._S8_bc07__testmultiplegenomes.RAST.CDS.5245 and Pseudomonas_E_sp._S8_bc07__testmultiplegenomes.RAST.CDS.4431 and Pseudomonas_E_sp._S8_bc07__testmultiplegenomes.RAST.CDS.4432 and Pseudomonas_E_sp._S8_bc07__testmultiplegenomes.RAST.CDS.5260 and (Pseudomonas_E_sp._S8_bc07__testmultiplegenomes.RAST.CDS.3348 or Pseudomonas_E_sp._S8_bc07__testmultiplegenomes.RAST.CDS.3349) and (Pseudomonas_E_sp._S8_bc07__testmultiplegenomes.RAST.CDS.5261 or Pseudomonas_E_sp._S8_bc07__testmultiplegenomes.RAST.CDS.5262) and Pseudomonas_E_sp._S8_bc07__testmultiplegenomes.RAST.CDS.5681 and Pseudomonas_E_sp._S8_bc07__testmultiplegenomes.RAST.CDS.250 and Pseudomonas_E_sp._S8_bc07__testmultiplegenomes.RAST.CDS.5252 and Pseudomonas_E_sp._S8_bc07__testmultiplegenomes.RAST.CDS.5220 and Pseudomonas_E_sp._S8_bc07__testmultiplegenomes.RAST.CDS.5257 and Pseudomonas_E_sp._S8_bc07__testmultiplegenomes.RAST.CDS.5377 and Pseudomonas_E_sp._S8_bc07__testmultiplegenomes.RAST.CDS.3848 and Pseudomonas_E_sp._S8_bc07__testmultiplegenomes.RAST.CDS.5493 and Pseudomonas_E_sp._S8_bc07__testmultiplegenomes.RAST.CDS.5240 and Pseudomonas_E_sp._S8_bc07__testmultiplegenomes.RAST.CDS.2126 and Pseudomonas_E_sp._S8_bc07__testmultiplegenomes.RAST.CDS.5238 and Pseudomonas_E_sp._S8_bc07__testmultiplegenomes.RAST.CDS.5212 and Pseudomonas_E_sp._S8_bc07__testmultiplegenomes.RAST.CDS.5254 and Pseudomonas_E_sp._S8_bc07__testmultiplegenomes.RAST.CDS.5239 and Pseudomonas_E_sp._S8_bc07__testmultiplegenomes.RAST.CDS.5674 and Pseudomonas_E_sp._S8_bc07__testmultiplegenomes.RAST.CDS.4026 and Pseudomonas_E_sp._S8_bc07__testmultiplegenomes.RAST.CDS.5221 and Pseudomonas_E_sp._S8_bc07__testmultiplegenomes.RAST.CDS.5492 and (Pseudomonas_E_sp._S8_bc07__testmultiplegenomes.RAST.CDS.3522 or Pseudomonas_E_sp._S8_bc07__testmultiplegenomes.RAST.CDS.3425) and Pseudomonas_E_sp._S8_bc07__testmultiplegenomes.RAST.CDS.5158 and Pseudomonas_E_sp._S8_bc07__testmultiplegenomes.RAST.CDS.5255) or Pseudomonas_E_sp._S8_bc07__testmultiplegenomes.RAST.CDS.3194 or Pseudomonas_E_sp._S8_bc07__testmultiplegenomes.RAST.CDS.5615 or Pseudomonas_E_sp._S8_bc07__testmultiplegenomes.RAST.CDS.5219 or Pseudomonas_E_sp._S8_bc07__testmultiplegenomes.RAST.CDS.5222

343. DNA replication (R_rxn13783)
   → dnarep  (cytosol)
   Genes: Pseudomonas_E_sp._S8_bc07__testmultiplegenomes.RAST.CDS.582 or (Pseudomonas_E_sp._S8_bc07__testmultiplegenomes.RAST.CDS.2763 and Pseudomonas_E_sp._S8_bc07__testmultiplegenomes.RAST.CDS.2762 and (Pseudomonas_E_sp._S8_bc07__testmultiplegenomes.RAST.CDS.3197 or Pseudomonas_E_sp._S8_bc07__testmultiplegenomes.RAST.CDS.3196) and Pseudomonas_E_sp._S8_bc07__testmultiplegenomes.RAST.CDS.6573 and Pseudomonas_E_sp._S8_bc07__testmultiplegenomes.RAST.CDS.4463 and (Pseudomonas_E_sp._S8_bc07__testmultiplegenomes.RAST.CDS.2370 or Pseudomonas_E_sp._S8_bc07__testmultiplegenomes.RAST.CDS.2371 or Pseudomonas_E_sp._S8_bc07__testmultiplegenomes.RAST.CDS.2369 or Pseudomonas_E_sp._S8_bc07__testmultiplegenomes.RAST.CDS.2368 or Pseudomonas_E_sp._S8_bc07__testmultiplegenomes.RAST.CDS.2372) and Pseudomonas_E_sp._S8_bc07__testmultiplegenomes.RAST.CDS.4462 and Pseudomonas_E_sp._S8_bc07__testmultiplegenomes.RAST.CDS.4460 and Pseudomonas_E_sp._S8_bc07__testmultiplegenomes.RAST.CDS.5273 and Pseudomonas_E_sp._S8_bc07__testmultiplegenomes.RAST.CDS.2362 and Pseudomonas_E_sp._S8_bc07__testmultiplegenomes.RAST.CDS.6820 and Pseudomonas_E_sp._S8_bc07__testmultiplegenomes.RAST.CDS.4025 and Pseudomonas_E_sp._S8_bc07__testmultiplegenomes.RAST.CDS.6472 and Pseudomonas_E_sp._S8_bc07__testmultiplegenomes.RAST.CDS.5375) or (Pseudomonas_E_sp._S8_bc07__testmultiplegenomes.RAST.CDS.127 or Pseudomonas_E_sp._S8_bc07__testmultiplegenomes.RAST.CDS.129 or Pseudomonas_E_sp._S8_bc07__testmultiplegenomes.RAST.CDS.128 or Pseudomonas_E_sp._S8_bc07__testmultiplegenomes.RAST.CDS.125 or Pseudomonas_E_sp._S8_bc07__testmultiplegenomes.RAST.CDS.126) or Pseudomonas_E_sp._S8_bc07__testmultiplegenomes.RAST.CDS.3345 or Pseudomonas_E_sp._S8_bc07__testmultiplegenomes.RAST.CDS.5157

344. RNA transcription (R_rxn13784)
   → rnatrans  (cytosol)
   Genes: Pseudomonas_E_sp._S8_bc07__testmultiplegenomes.RAST.CDS.3337 and Pseudomonas_E_sp._S8_bc07__testmultiplegenomes.RAST.CDS.5264 and (Pseudomonas_E_sp._S8_bc07__testmultiplegenomes.RAST.CDS.5223 or Pseudomonas_E_sp._S8_bc07__testmultiplegenomes.RAST.CDS.5228 or Pseudomonas_E_sp._S8_bc07__testmultiplegenomes.RAST.CDS.5229 or Pseudomonas_E_sp._S8_bc07__testmultiplegenomes.RAST.CDS.5230 or Pseudomonas_E_sp._S8_bc07__testmultiplegenomes.RAST.CDS.5227 or Pseudomonas_E_sp._S8_bc07__testmultiplegenomes.RAST.CDS.5225 or Pseudomonas_E_sp._S8_bc07__testmultiplegenomes.RAST.CDS.5226 or Pseudomonas_E_sp._S8_bc07__testmultiplegenomes.RAST.CDS.5224) and (Pseudomonas_E_sp._S8_bc07__testmultiplegenomes.RAST.CDS.3586 or Pseudomonas_E_sp._S8_bc07__testmultiplegenomes.RAST.CDS.3587) and (Pseudomonas_E_sp._S8_bc07__testmultiplegenomes.RAST.CDS.5227 or Pseudomonas_E_sp._S8_bc07__testmultiplegenomes.RAST.CDS.5229 or Pseudomonas_E_sp._S8_bc07__testmultiplegenomes.RAST.CDS.5230 or Pseudomonas_E_sp._S8_bc07__testmultiplegenomes.RAST.CDS.5223 or Pseudomonas_E_sp._S8_bc07__testmultiplegenomes.RAST.CDS.5228 or Pseudomonas_E_sp._S8_bc07__testmultiplegenomes.RAST.CDS.5224 or Pseudomonas_E_sp._S8_bc07__testmultiplegenomes.RAST.CDS.5226 or Pseudomonas_E_sp._S8_bc07__testmultiplegenomes.RAST.CDS.5225) and Pseudomonas_E_sp._S8_bc07__testmultiplegenomes.RAST.CDS.5156 and (Pseudomonas_E_sp._S8_bc07__testmultiplegenomes.RAST.CDS.6549 or Pseudomonas_E_sp._S8_bc07__testmultiplegenomes.RAST.CDS.6548) and Pseudomonas_E_sp._S8_bc07__testmultiplegenomes.RAST.CDS.4464

345. enterochelin synthase (R_rxn13827)
   3 (2,3-Dihydroxybenzoyl)adenylate + 3 L-seryl-AMP ⇌ 9 H+ + 6 AMP + Enterochelin  (cytosol)
   Genes: Pseudomonas_E_sp._S8_bc07__testmultiplegenomes.RAST.CDS.6369

346. 4 amino 4 deoxy alpha L arabinopyranosyl ditrans octacis undecaprenyl phosphate lipid IVA 4 amino 4 deoxy beta L arabinopyranosyltransferase (R_rxn16615), EC 2.4.2.43
   2,3,2'3'-Tetrakis(beta-hydroxymyristoyl)-D-glucosaminyl-1,6-beta-D-glucosamine 1,4'-bisphosphate + Undecaprenyl phosphate alpha-L-Ara4N ⇌ (2Z,6Z,10Z,14Z,18Z,22Z,26Z,30Z,34E,38E)-3,7,11,15,19,23,27,31,35,39,43-undecamethyltetratetraconta-2,6,10,14,18,22,26,30,34,38,42-undecaen-1-yl phosphate + Lipid IIA  (cytosol)
   Genes: Pseudomonas_E_sp._S8_bc07__testmultiplegenomes.RAST.CDS.1161 or Pseudomonas_E_sp._S8_bc07__testmultiplegenomes.RAST.CDS.1160

347. biotin carboxyl carrier protein carbon dioxide ligase ADP forming (R_rxn06672), EC 6.3.4.14
   ATP + Bicarbonate + Holocarboxylase (biotin covalent bound to Lys residue of apoC) → H+ + ADP + Phosphate + Apocarboxylase (Lys residue)  (cytosol)
   Genes: Pseudomonas_E_sp._S8_bc07__testmultiplegenomes.RAST.CDS.5213 and Pseudomonas_E_sp._S8_bc07__testmultiplegenomes.RAST.CDS.3750 and Pseudomonas_E_sp._S8_bc07__testmultiplegenomes.RAST.CDS.3751

348. Acetyl CoA carbon dioxide ligase ADP forming (R_rxn06673), EC 6.4.1.2
   Acetyl-CoA + Apocarboxylase (Lys residue) → Malonyl CoA + Holocarboxylase (biotin covalent bound to Lys residue of apoC)  (cytosol)
   Genes: Pseudomonas_E_sp._S8_bc07__testmultiplegenomes.RAST.CDS.3195 and Pseudomonas_E_sp._S8_bc07__testmultiplegenomes.RAST.CDS.2242